PS_prokka_gapfilled_D-Glucose (NJPBioInfoProjects/bf768_final_project_psimiae_database): Oxidative Phosphorylation
Organism: an organism or community that the file does not name
4 reactions and 3 genes.
The model file names no subsystems; reactions are grouped by the subsystem or pathway that their identifiers have in BiGG, VMH, KEGG or MetaCyc, so a group may be only a fragment of its pathway.

- FADH2 + Ubiquinone-8 -> FAD + H+ + Ubiquinol-8 in the cytosol. succinate dehyrdogenase, encoded by FLODKKNE_01763. MetaNetX MNXR104630.
- L-Lactate + Ubiquinone-8 -> Pyruvate + Ubiquinol-8 in the cytosol. lactate oxidation (EC 1.1.2.3), encoded by FLODKKNE_03796 and FLODKKNE_03102. Rhea 45817; MetaNetX MNXR101273.
- 0.5 O2 [cytosol] + 2.5 H+ [cytosol] + Ubiquinol-8 [cytosol] -> H2O [cytosol] + 2.5 H+ [extracellular space] + Ubiquinone-8 [cytosol]. cytochrome oxidase bo3 (ubiquinol-8: 2.5 protons), encoded by FLODKKNE_01763. MetaNetX MNXR97035.
- L-Lactate + Menaquinone 8 -> Pyruvate + Menaquinol 8 in the cytosol. L-Lactate dehydrogenase (menaquinone) (EC 1.1.2.3), encoded by FLODKKNE_03796 and FLODKKNE_03102. MetaNetX MNXR101275.